Histidine metabolism in Bacillus anthracis str. Ames
Subsystem of Path2Models BMID000000140675, a genome-scale metabolic model of Bacillus anthracis str. Ames. It holds 18 reactions and 23 genes.
The model assigns no subsystems; reactions are grouped by the KEGG pathway of their KEGG reaction, so a group may be only a fragment of its pathway. Arrows are two-way because the pipeline did not curate directions.

- H2O + dioxygen + 4-Imidazolone-5-propanoate <-> hydrogen peroxide + hydantoin-5-propionate in the intracellular. 4-imidazolone-5-propanoate:oxygen oxidoreductase (EC 1.14.13.-, 1.17.3.2), encoded by BA_3564. KEGG R00069.
- H(+) + H2O + 4-Imidazolone-5-propanoate <-> H(+) + N-formimidoyl-L-glutamate(1-) in the intracellular. 4-imidazolone-5-propanoate amidohydrolase (EC 3.5.2.7), encoded by BA_3710. KEGG R02288.
- H2O + N-formimidoyl-L-glutamate(1-) <-> formamide + L-glutamate in the intracellular. N-Formimino-L-glutamate formiminohydrolase (EC 3.5.3.8), encoded by BA_3709. KEGG R02285.
- 3-(imidazol-4-yl)-2-oxopropyl phosphate(2-) + L-glutamate <-> L-histidinol phosphate(1-) + 2-oxoglutarate in the intracellular. 5-Amino-2-oxopentanoate:2-oxoglutarate aminotransferase (EC 2.6.1.9), encoded by BA_1539 or BA_2955. KEGG R03243.
- L-histidinol(1+) + phosphate <-> L-histidinol phosphate(1-) + H2O in the intracellular. L-Histidinol-phosphate phosphohydrolase (EC 3.1.3.15), encoded by BA_1432. KEGG R03013.
- H(+) + D-erythro-1-(imidazol-4-yl)glycerol 3-phosphate(2-) + 5-amino-1-(5-phospho-D-ribosyl)imidazole-4-carboxamide(2-) + L-glutamate <-> 5-[(5-phospho-1-deoxy-D-ribulos-1-ylimino)methylamino]-1-(5-phospho-D-ribosyl)imidazole-4-carboxamide + L-glutamine zwitterion in the intracellular. R04558 (EC 2.4.2.-, 4.1.3.-), encoded by BA_1430 or BA_1428. KEGG R04558.
- 1-(5-phospho-D-ribosyl)-5-[(5-phospho-D-ribosylamino)methylideneamino]imidazole-4-carboxamide(4-) <-> 5-[(5-phospho-1-deoxy-D-ribulos-1-ylimino)methylamino]-1-(5-phospho-D-ribosyl)imidazole-4-carboxamide in the intracellular. N-(5'-Phospho-D-ribosylformimino)-5-amino-1- (5''-phospho-D-ribosyl)-4-imidazolecarboxamide ketol-isomerase (EC 5.3.1.16), encoded by BA_1429. KEGG R04640.
- L-glutamate + 5-formimidoyltetrahydrofolate(2-) <-> N-formimidoyl-L-glutamate(1-) + (6S)-5,6,7,8-tetrahydrofolate in the intracellular. 5-Formiminotetrahydrofolate:L-glutamate N-formiminotransferase (EC 2.1.2.5, 4.3.1.4), encoded by BA_3709. KEGG R02287.
- H(+) + 4-Imidazolone-5-propanoate <-> H(+) + H2O + trans-urocanate in the intracellular. 4,5-Dihydro-4-oxo-5-imidazolepropanoate hydro-lyase (EC 4.2.1.49), encoded by BA_3711. KEGG R02914.
- NH4(+) + trans-urocanate <-> L-histidine zwitterion in the intracellular. L-histidine ammonia-lyase (urocanate-forming) (EC 4.3.1.3), encoded by BA_3712. KEGG R01168.
- H2O + L-histidinal + NAD(+) <-> 2 H(+) + NADH(2-) + L-histidine zwitterion in the intracellular. L-histidinal:NAD+ oxidoreductase (EC 1.1.1.23), encoded by BA_1426. KEGG R01163.
- H(+) + S-adenosyl-L-homocysteine + N(pros)-methyl-L-histidine <-> L-histidine zwitterion + S-adenosyl-L-methionine in the intracellular. S-adenosyl-L-methionine:L-histidine N-methyltransferase (EC 2.1.1.-), encoded by BA_0426 or BA_3813. KEGG R01159.
- 2 H(+) + NADH(2-) + imidazole-4-acetate <-> imidazole-4-acetaldehyde + H2O + NAD(+) in the intracellular. Imidazole acetaldehyde:NAD+ oxidoreductase (EC 1.2.1.3), encoded by BA_1296 or BA_2831 or BA_3609. KEGG R04065.
- H(+) + NADH(2-) + L-histidinal <-> L-histidinol(1+) + NAD(+) in the intracellular. L-Histidinol:NAD+ oxidoreductase (EC 1.1.1.23), encoded by BA_1426. KEGG R03012.
- H2O + N(tele)-methylhistaminium + dioxygen <-> NH4(+) + hydrogen peroxide + 1-methylimidazole-4-acetaldehyde in the intracellular. N-Methylhistamine:oxygen oxidoreductase (deaminating) (copper-containing) (EC 1.4.3.4), encoded by BA_1924 or BA_2018. KEGG R04674.
- ATP + 5-phosphoribosyl diphosphate <-> diphosphate(3-) + 1-(5-phospho-D-ribosyl)-ATP in the intracellular. 1-(5-phospho-D-ribosyl)-ATP:diphosphate phospho-alpha-D-ribosyl-transferase (EC 2.4.2.17), encoded by BA_1424 or BA_1425. KEGG R01071.
- H(+) + diphosphate(3-) + 1-(5-phosphoribosyl)-5'-AMP <-> 1-(5-phospho-D-ribosyl)-ATP + H2O in the intracellular. Phosphoribosyl-ATP pyrophosphohydrolase (EC 3.6.1.31), encoded by BA_1431. KEGG R04035.
- 3-(imidazol-4-yl)-2-oxopropyl phosphate(2-) + H2O <-> D-erythro-1-(imidazol-4-yl)glycerol 3-phosphate(2-) in the intracellular. D-erythro-1-(Imidazol-4-yl)glycerol 3-phosphate hydro-lyase (EC 4.2.1.19), encoded by BA_1427. KEGG R03457.

Genes: BA_3564, BA_3709, BA_3710, BA_3711, BA_3712, BA_1296, BA_2831, BA_3609, BA_1924, BA_2018, BA_1424, BA_1425, BA_1426, BA_1432, BA_1539, BA_2955, BA_1427, BA_1429, BA_1431, BA_1430, BA_1428, BA_0426, BA_3813